One subsystem of cmtKEGG (sysbiomics/Cordyceps_militaris-GEM), a genome-scale metabolic model of an organism or community that the file does not name: 14 reactions and 28 genes.

1. pyruvate:pyruvate acetaldehydetransferase (decarboxylating);, EC 2.2.1.6
   CO2 + (S)-2-Acetolactate ⇌ 2 Pyruvate  (system)
   Genes: CCM_00646 or CCM_08845
   Note: Included by getKEGGModelFromOrganism (without HMMs)

2. butanoyl-CoA:electron-transfer flavoprotein 2,3-oxidoreductase, EC 1.3.3.6, 1.3.8.1, 1.3.8.7, 1.3.99.-
   FAD + Butanoyl-CoA ⇌ Crotonoyl-CoA + FADH2  (system)
   Genes: CCM_00678 or CCM_05293 or CCM_07749
   Note: Included by getKEGGModelFromOrganism (without HMMs)

3. (S)-3-hydroxybutanoyl-CoA hydro-lyase, EC 4.2.1.17
   (S)-3-Hydroxybutanoyl-CoA ⇌ H2O + Crotonoyl-CoA  (system)
   Genes: CCM_01474 or CCM_01647
   Note: Included by getKEGGModelFromOrganism (without HMMs)

4. (S)-3-hydroxy-3-methylglutaryl-CoA acetoacetate-lyase (acetyl-CoA-forming), EC 4.1.3.4
   (S)-3-Hydroxy-3-methylglutaryl-CoA ⇌ Acetyl-CoA + Acetoacetate  (system)
   Genes: CCM_05188
   Note: Included by getKEGGModelFromOrganism (without HMMs)

5. Acetyl-CoA:acetyl-CoA C-acetyltransferase, EC 2.3.1.9
   2 Acetyl-CoA ⇌ CoA + Acetoacetyl-CoA  (system)
   Genes: CCM_05367 or CCM_07659
   Note: Included by getKEGGModelFromOrganism (without HMMs)

6. succinyl-CoA:acetoacetate CoA-transferase, EC 2.8.3.5
   Succinyl-CoA + Acetoacetate ⇌ Succinate + Acetoacetyl-CoA  (system)
   Genes: CCM_01275 or CCM_09153
   Note: Included by getKEGGModelFromOrganism (without HMMs)

7. succinate-semialdehyde:NAD+ oxidoreductase, EC 1.2.1.16, 1.2.1.24
   H2O + NAD+ + Succinate semialdehyde ⇌ NADH + Succinate + H+  (system)
   Genes: CCM_01801 or CCM_05410
   Note: Included by getKEGGModelFromOrganism (without HMMs)

8. succinate-semialdehyde:NADP+ oxidoreductase, EC 1.2.1.16, 1.2.1.79
   H2O + NADP+ + Succinate semialdehyde ⇌ NADPH + Succinate + H+  (system)
   Genes: CCM_01801 or CCM_05410
   Note: Included by getKEGGModelFromOrganism (without HMMs)

9. succinate:quinone oxidoreductase, EC 1.3.5.1, 1.3.5.4
   Succinate + Quinone ⇌ Fumarate + Hydroquinone (C15603)  (system)
   Genes: CCM_02366 or CCM_07146 or CCM_09238 or CCM_00099
   Note: Included by getKEGGModelFromOrganism (without HMMs)

10. (S)-3-Hydroxybutanoyl-CoA:NADP+ oxidoreductase, EC 1.1.1.157
   NADP+ + (S)-3-Hydroxybutanoyl-CoA ⇌ NADPH + H+ + Acetoacetyl-CoA  (system)
   Genes: CCM_03147
   Note: Included by getKEGGModelFromOrganism (without HMMs)

11. acetyl-CoA:acetoacetyl-CoA C-acetyltransferase (thioester-hydrolysing, carboxymethyl-forming), EC 2.3.3.10
   CoA + (S)-3-Hydroxy-3-methylglutaryl-CoA ⇌ H2O + Acetyl-CoA + Acetoacetyl-CoA  (system)
   Genes: CCM_00310
   Note: Included by getKEGGModelFromOrganism (without HMMs)

12. Acetoacetate:CoA ligase (AMP-forming), EC 6.2.1.16
   ATP + CoA + Acetoacetate → Diphosphate + AMP + Acetoacetyl-CoA  (system)
   Genes: CCM_03123 or CCM_09462
   Note: Included by getKEGGModelFromOrganism (without HMMs)

13. L-glutamate 1-carboxy-lyase (4-aminobutanoate-forming), EC 4.1.1.15
   L-Glutamate ⇌ CO2 + 4-Aminobutanoate  (system)
   Genes: CCM_06124 or CCM_08740 or CCM_08965
   Note: Included by getKEGGModelFromOrganism (without HMMs)

14. 4-aminobutanoate:2-oxoglutarate aminotransferase, EC 2.6.1.19
   2-Oxoglutarate + 4-Aminobutanoate ⇌ L-Glutamate + Succinate semialdehyde  (system)
   Genes: CCM_03453 or CCM_06829 or CCM_07295
   Note: Included by getKEGGModelFromOrganism (without HMMs)

Subsystem: Butanoate metabolism